Glycine, serine, alanine, and threonine metabolism in Anaerostipes caccae DSM 14662
Subsystem of AGORA2 Anaerostipes caccae DSM 14662, a genome-scale metabolic model of Anaerostipes caccae DSM 14662, version 2.01. It holds 13 reactions and 13 genes.

1. aspartate kinase, irreversible (ASPKi)
   L-aspartate + ATP -> 4-Phospho-L-aspartate + ADP  (cytosol)
   Genes: 411490.6.1361.peg or 411490.6.3011.peg

2. aspartate-semialdehyde dehydrogenase (ASAD), EC 1.2.1.11
   L-Aspartate 4-semialdehyde + NADP+ + phosphate <-> 4-Phospho-L-aspartate + H+ + NADPH  (cytosol)
   Genes: 411490.6.1249_2.peg

3. Glycine Hydroxymethyltransferase, Reversible (GHMT2r), EC 2.1.2.1
   L-serine + 5,6,7,8-Tetrahydrofolate <-> Glycine + H2O + 5,10-Methylenetetrahydrofolate  (cytosol)
   Genes: 411490.6.1362.peg

4. homoserine dehydrogenase (NADH) (HSDx), EC 1.1.1.3
   L-homoserine + NAD+ <-> L-Aspartate 4-semialdehyde + H+ + NADH  (cytosol)
   Genes: 411490.6.1112.peg or 411490.6.3009.peg

5. homoserine dehydrogenase (NADPH) (HSDy), EC 1.1.1.3
   L-homoserine + NADP+ <-> L-Aspartate 4-semialdehyde + H+ + NADPH  (cytosol)
   Genes: 411490.6.1112.peg or 411490.6.3009.peg

6. homoserine kinase (HSK), EC 2.7.1.39
   ATP + L-homoserine -> ADP + H+ + O-phosphonato-L-homoserine(2-)  (cytosol)
   Genes: 411490.6.peg.2656 or 411490.6.peg.3010

7. Threonine Synthase (THRS), EC 4.2.3.1
   H2O + O-phosphonato-L-homoserine(2-) -> phosphate + L-threonine  (cytosol)
   Genes: 411490.6.963.peg

8. L-threonine dehydrogenase (THRD), EC 1.1.1.103
   NAD+ + L-threonine -> L-2-amino-3-oxobutanoic acid + H+ + NADH  (cytosol)
   Genes: 411490.6.99.peg

9. L-2-amino-3-oxobutanoate decarboxylation (spontaneous) (AOBUTDs), EC 1.1.1.381
   L-2-amino-3-oxobutanoic acid + H+ -> ammonioacetone + CO2  (cytosol)

10. aminopropanol dehydrogenase (APPLDH), EC 1.1.1.75
   ammonioacetone + H+ + NADH -> 1-Aminopropan-2-ol + NAD+  (cytosol)

11. L-Threonine Deaminase (THRD_L), EC 4.3.1.19
   L-threonine -> 2-Oxobutanoate + Ammonium  (cytosol)
   Genes: 411490.6.420_2.peg

12. Phosphoserine Transaminase (PSERT), EC 2.6.1.52
   3-phosphonatooxypyruvate(3-) + L-glutamate -> 2-Oxoglutarate + O-Phospho-L-serine  (cytosol)
   Genes: 411490.6.1247_2.peg

13. sarcosine oxidase (SARCOX), EC 1.5.3.1
   H2O + O2 + Sarcosine -> formaldehyde + Glycine + Hydrogen peroxide  (cytosol)
   Genes: 411490.6.peg.2377

Genes: 411490.6.1249_2.peg, 411490.6.1361.peg, 411490.6.3011.peg, 411490.6.1362.peg, 411490.6.1112.peg, 411490.6.3009.peg, 411490.6.peg.2656, 411490.6.peg.3010, 411490.6.1247_2.peg, 411490.6.peg.2377, 411490.6.99.peg, 411490.6.420_2.peg, 411490.6.963.peg